1262816.0 (lanl/friendlyNets), a genome-scale metabolic model of Clostridium sp. CAG:510: subsystems with one or two reactions
The model file names no subsystems; reactions are grouped by the subsystem or pathway that their identifiers have in BiGG, VMH, KEGG or MetaCyc, so a group may be only a fragment of its pathway.

- NADP + (S)-3-Hydroxybutyryl-CoA <-> NADPH + Acetoacetyl-CoA + H+ in the cytosol. (S)-3-Hydroxybutanoyl-CoA:NADP+ oxidoreductase (EC 1.1.1.157), encoded by CDA68352.1 or CDA68314.1.
Subsystem: Benzoate degradation

- L-Lysine + H+ -> Cadaverine + CO2 in the cytosol. L-lysine carboxy-lyase (cadaverine-forming) (EC 4.1.1.18), encoded by CDA69345.1.
- 2-Oxo-6-aminocaproate -> delta1-Piperideine-2-carboxylate + H2O + H+ in the cytosol. 6-Amino-2-oxohexanoate cyclation, no gene assigned.
Subsystem: Lysine degradation

- S-Ribosylhomocysteine -> Homocysteine + 4-5-dihydroxy-2-3-pentanedione in the cytosol. S-ribosylhomocysteine lyase (EC 4.4.1.21), encoded by CDA69334.1.
Subsystem: S-adenosyl-L-methionine cycle I

- D-fructose-6-phosphate + ATP -> D-fructose-1,6-bisphosphate + ADP + H+ in the cytosol. ATP:D-fructose-6-phosphate 1-phosphotransferase (EC 2.7.1.11), encoded by CDA67414.1 or CDA67728.1.
- D-fructose-1,6-bisphosphate <-> Glycerone-phosphate + Glyceraldehyde3-phosphate in the cytosol. D-fructose-1,6-bisphosphate D-glyceraldehyde-3-phosphate-lyase (glycerone-phosphate-forming) (EC 4.1.2.13), encoded by CDA68140.1.
Subsystem: Methane metabolism

- H2O + PPi -> 2 Phosphate + H+ in the cytosol. diphosphate phosphohydrolase (EC 3.6.1.1), encoded by CDA68871.1.
Subsystem: (aminomethyl)phosphonate degradation

- ATP + Acetate <-> Acetylphosphate + ADP in the cytosol. ATP:acetate phosphotransferase (EC 2.7.2.1, 2.7.2.15), encoded by CDA68850.1.
- Phosphate + Acetyl-CoA <-> CoA + Acetylphosphate in the cytosol. acetyl-CoA:phosphate acetyltransferase (EC 2.3.1.8), encoded by CDA68849.1.
Subsystem: Taurine and hypotaurine metabolism

- Spermidine + Acetyl-CoA -> N1-Acetylspermidine + CoA + H+ in the cytosol. Spermidine acetyltransferase (EC 2.3.1.57), encoded by CDA68062.1.
Subsystem: spermine and spermidine degradation I

- NAD + (S)-3-Hydroxybutyryl-CoA <-> NADH + H+ + Acetoacetyl-CoA in the cytosol. (S)-3-Hydroxybutanoyl-CoA:NAD+ oxidoreductase (EC 1.1.1.211, 1.1.1.35), encoded by CDA68314.1.
- 2 Acetyl-CoA <-> CoA + Acetoacetyl-CoA in the cytosol. Acetyl-CoA:acetyl-CoA C-acetyltransferase (EC 2.3.1.9), encoded by CDA68354.1 or CDA68354.1.
Subsystem: Fatty Acid Degradation

- L-Aspartate4-semialdehyde + Pyruvate -> Dihydrodipicolinate + 2 H2O + H+ in the cytosol. L-Aspartate-4-semialdehyde hydro-lyase (adding pyruvate and cyclizing) (EC 4.2.1.52), encoded by CDA68974.1.
Subsystem: L-lysine biosynthesis I

- Riboflavin + ATP -> FMN + ADP + H+ in the cytosol. ATP:riboflavin 5'-phosphotransferase (EC 2.7.1.26), encoded by CDA68682.1.
- ATP + FMN -> FAD + PPi in the cytosol. ATP:FMN adenylyltransferase (EC 2.7.7.2), encoded by CDA68682.1.
Subsystem: Riboflavin metabolism

- Sedoheptulose 1,7-bisphosphate <-> D-Erythrose4-phosphate + Glycerone-phosphate in the cytosol. Sedoheptulose 1,7-bisphosphate D-glyceraldehyde-3-phosphate-lyase (EC 4.1.2.-, 4.1.2.13), encoded by CDA68140.1.
- D-fructose-6-phosphate + Glyceraldehyde3-phosphate <-> D-Xylulose5-phosphate + D-Erythrose4-phosphate in the cytosol. D-Fructose 6-phosphate:D-glyceraldehyde-3-phosphate glycolaldehyde transferase (EC 2.2.1.1), encoded by CDA69290.1 or CDA69289.1.
Subsystem: Carbon fixation in photosynthetic organisms

- H2O + NAD + NH3 <-> Hydroxylamine + NADH + 2 H+ in the cytosol. ammonia:NAD+ oxidoreductase (EC 1.7.1.10, 1.7.99.1), encoded by CDA69657.1.
- Carbamate + 2 H+ -> CO2 + NH3 in the cytosol. carbamate hydro-lyase (EC 3.5.1.110, 4.2.1.104), no gene assigned.
Subsystem: Nitrogen metabolism

- Farnesyldiphosphate + Isopentenyldiphosphate -> trans,trans,cis-Geranylgeranyl diphosphate + PPi + H+ in the cytosol. Farnesyl diphosphate:Isopentenyl diphosphate farnesyl cistransferase (EC 2.5.1.-), encoded by CDA69753.1.
Subsystem: rubber biosynthesis

- Phosphoenolpyruvate + Glycerone <-> Pyruvate + Glycerone-phosphate in the cytosol. Phosphoenolpyruvate:glycerone phosphotransferase (EC 2.7.1.121), encoded by CDA68112.1 or CDA68836.1 or CDA69662.1.
Subsystem: glycerol degradation V

- Cys-Gly + H2O <-> Glycine + L-Cysteine in the cytosol. L-cysteinylglycine dipeptidase (EC 3.4.11.1, 3.4.11.2, 3.4.11.23), encoded by CDA68423.1.
Subsystem: Glutathione metabolism

- ADP [cytosol] + Phosphate [cytosol] + 4 H+ [extracellular space] <-> H2O [cytosol] + ATP [cytosol] + 3 H+ [cytosol]. F(1)-ATPase (EC 3.6.3.14, 7.1.2.2), encoded by CDA68195.1 or CDA69668.1 or CDA68197.1 or CDA68196.1 or CDA69669.1 or (CDA68194.1 and (CDA69673.1 or CDA68191.1) and CDA68199.1 and (CDA69672.1 or CDA68192.1) and CDA68190.1 and (CDA69671.1 or CDA68193.1)).
Subsystem: ATP biosynthesis

- L-Alanine <-> D-Alanine in the cytosol. alanine racemase (EC 5.1.1.1), encoded by CDA68162.1 or CDA67493.1 or CDA68156.1.
- ATP + 2 D-Alanine -> ADP + Phosphate + H+ + Ala-Ala in the cytosol. D-AlanineD-Alanine ligase (ADP-forming) (EC 6.3.2.4), encoded by CDA69084.1.
Subsystem: D-Alanine metabolism

- Thiamin + ATP -> TPP + AMP + H+ in the cytosol. ATP:thiamine diphosphotransferase (EC 2.7.6.2), encoded by CDA68773.1.
- Pyruvate + H+ + Glyceraldehyde3-phosphate -> CO2 + 1-deoxy-D-xylulose5-phosphate in the cytosol. 1-Deoxy-D-xylulose-5-phosphate pyruvate-lyase (carboxylating) (EC 2.2.1.7), encoded by CDA67921.1.
Subsystem: Thiamine metabolism

- D-Lactate + Ubiquinone-8 -> Pyruvate + Ubiquinol-8 in the cytosol. D-lactate dehydrogenase (EC 1.1.-.-, 1.1.2.4, 1.1.5.-), encoded by CDA68612.1 or CDA69273.1.
Subsystem: superpathway of methylglyoxal degradation

- Geranylgeranyl diphosphate + Isopentenyldiphosphate -> pendp + PPi + H+ in the cytosol. geranylgeranyl-diphosphate:isopentenyl-diphosphate transtransferase (EC 2.5.1.81), encoded by CDA67946.1.
Subsystem: ophiobolin F biosynthesis

- 3-phosphoadenylylsulfate + trdrd -> Adenosine 3-5-bisphosphate + H+ + Sulfite + trdox in the cytosol. adenosine 3',5'-bisphosphate,sulfite:oxidized-thioredoxin oxidoreductase (3'-phosphoadenosine-5'-phosphosulfate -forming) (EC 1.8.4.8), encoded by CDA68173.1.
Subsystem: Sulfur metabolism

- ATP + CoA + ocdca -> strcoa + PPi + AMP + H+ in the cytosol. acyl-coenzyme A ligase (EC 6.2.1.3), encoded by CDA68161.1 or CDA68793.1.
- ATP + CoA + Myristic acid -> PPi + AMP + H+ + Myristoyl-CoA in the cytosol. acyl-coenzyme A ligase (EC 6.2.1.3), encoded by CDA68161.1 or CDA68793.1.
Subsystem: long-chain fatty acid activation

- beta-Alanine + NADH + 2 H+ <-> 3-Aminopropanal + H2O + NAD in the cytosol. 3-aminopropanal:NAD+ oxidoreductase (EC 1.2.1.-, 1.2.1.19, 1.2.1.3), encoded by CDA68738.1.
Subsystem: beta-Alanine metabolism

- HMA + UDP-N-acetylglucosamine + H+ -> UDP-3-O-(beta-hydroxymyristoyl)-N-acetylglucosamine + ACP in the cytosol. (R)-3-Hydroxytetradecanoly-[acyl-carrier-protein]:UDP-N-acetyl-glucosamine 3-O-(3-hydroxytetradecanoyl)transferase (EC 2.3.1.129), encoded by CDA68855.1 or CDA68084.1.
Subsystem: Lipopolysaccharide biosynthesis

- Decanoate + ATP + ACP -> Decanoyl-ACP + PPi + AMP + H+ in the cytosol. acyl-[acyl-carrier-protein] synthetase  (n-C10:0) (EC 6.2.1.20), encoded by CDA68855.1 or CDA68084.1.
Subsystem: 9-decynoate biosynthesis

- ATP + Sedoheptulose7-phosphate -> ADP + H+ + Sedoheptulose 1,7-bisphosphate in the cytosol. ATP:Sedoheptulose 7-phosphate 1-phosphotransferase (EC 2.7.1.11), encoded by CDA67414.1 or CDA67728.1.
Subsystem: sedoheptulose bisphosphate bypass

- dTDP-4-amino-4,6-dideoxy-D-galactose + 2-Oxoglutarate <-> L-Glutamate + dTDP-4-oxo-6-deoxy-D-glucose in the cytosol. dTDP-4-amino-4,6-dideoxy-D-galactose:2-oxoglutarate aminotransferase (EC 2.6.1.-, 2.6.1.33, 2.6.1.59), encoded by CDA68029.1.
- UDP-N-acetylglucosamine + Undecaprenylphosphate -> UMP + Undecaprenyl diphospho N-acetyl-glucosamine in the cytosol. UDP-N-acetyl-D-glucosamine:undecaprenyl-phosphate N-acetyl-D-glucosamine phosphotransferase (EC 2.7.8.33), no gene assigned.
Subsystem: enterobacterial common antigen biosynthesis

- Oxidized-flavodoxins + H2O + 1-Hydroxy-2-methyl-2-butenyl 4-diphosphate <-> Reduced-flavodoxins + 2 H+ + 2-C-methyl-D-erythritol2-4-cyclodiphosphate in the cytosol. rxn43581_c0 (EC 1.17.7.3), encoded by CDA68885.1.
Subsystem: methylerythritol phosphate pathway I

- Phosphate + Maltotetraose -> Glucose-1-phosphate + Amylotriose in the cytosol. maltodextrin phosphorylase (EC 2.4.1.1), encoded by CDA68522.1 or CDA69075.1 or CDA69036.1.
Subsystem: glycogen degradation I

- 2-Amino-3-carboxymuconate semialdehyde -> Quinolinate + H2O in the cytosol. rxn02989, no gene assigned.
Subsystem: Tryptophan metabolism

- H2O2 + 2-Oxo-6-aminocaproate -> 5-Aminopentanoate + H2O + CO2 in the cytosol. RXN-8243, no gene assigned.
Subsystem: L-lysine degradation VII

- UDP-N-acetyl-D-mannosamine + Undecaprenyl diphospho N-acetyl-glucosamine -> N-Acetyl-beta-D-mannosaminyl-1,4-N-acetyl-D- glucosaminyldiphosphoundecaprenol + UDP in the cytosol. UDP-N-acetyl-D-mannosamine:N-acetyl-beta-D-glucosaminyldiphosphoundecaprenol beta-1,4-N-acetylmannosaminyltransferase (EC 2.4.1.187), no gene assigned.
Subsystem: poly(ribitol phosphate) wall teichoic acid biosynthesis I (B. subtilis)

- UDP + Trehalose 6-phosphate -> UDP-glucose + D-glucose-6-phosphate in the cytosol. UDPglucose:D-glucose-6-phosphate 1-alpha-D-glucosyltransferase (EC 2.4.1.15), no gene assigned.
Subsystem: trehalose biosynthesis I

- L-Glutamine + ribose-5-phosphate + Glyceraldehyde3-phosphate -> 3 H2O + Phosphate + Pyridoxal phosphate + L-Glutamate + H+ in the cytosol. pyridoxal 5'-phosphate synthase (glutamine hydrolyzing) (EC 4.3.3.6), no gene assigned.
Subsystem: pyridoxal 5'-phosphate biosynthesis II

- Pyruvate + L-Tyrosine -> L-Alanine + p-hydroxyphenylpyruvate in the cytosol. L-tyrosine:pyruvate aminotransferase (EC 2.6.1.58), no gene assigned.
Subsystem: Tyrosine metabolism

- Phosphate + Oxaloacetate -> Phosphoenolpyruvate + H2CO3 in the cytosol. phosphate:oxaloacetate carboxy-lyase (phosphorylating) (EC 4.1.1.31), no gene assigned.
Subsystem: mixed acid fermentation